One subsystem of 486.156 (emmamglass/ProbioticsAndWomensHealth), a genome-scale metabolic model of Neisseria lactamica: 17 reactions and 12 genes.
The model file names no subsystems; reactions are grouped by the subsystem or pathway that their identifiers have in BiGG, VMH, KEGG or MetaCyc, so a group may be only a fragment of its pathway.
Gene identifiers with a prefix, such as rub:GBA63_11955, appear to be sequence matches in KEGG and can belong to other species.

- 2 Pyruvate + H+ -> CO2 + (2S)-2-hydroxy-2-methyl-3-oxobutanoate in the cytosol. (S)-2-acetolactate pyruvate-lyase (carboxylating) (EC 2.2.1.6, 4.1.3.18), encoded by rub:GBA63_11955 or nla:NLA_7070 or nla:NLA_7060.
- NADPH + H+ + (2S)-2-hydroxy-2-methyl-3-oxobutanoate <-> (2R)-2,3-dihydroxy-3-methylbutanoate + NADP in the cytosol. (R)-2,3-Dihydroxy-3-methylbutanoate:NADP+ oxidoreductase (isomerizing) (EC 1.1.1.86), encoded by nla:NLA_7090.
- (2R)-2,3-dihydroxy-3-methylbutanoate -> H2O + 3-Methyl-2-oxobutanoate in the cytosol. (R)-2,3-Dihydroxy-3-methylbutanoate hydro-lyase (EC 4.2.1.9), encoded by nmp:NMBB_1276.
- L-Valine + Pyruvate <-> L-Alanine + 3-Methyl-2-oxobutanoate in the cytosol. Valine--Pyruvate Aminotransferase (EC 2.6.1.66), encoded by nla:NLA_17610 or nla:NLA_7990 or lhk:LHK_02491.
- H2O + Acetyl-CoA + 3-Methyl-2-oxobutanoate -> CoA + H+ + 2-Isopropylmalate in the cytosol. 2-Isopropylmalate Synthase (EC 2.3.3.13, 4.1.3.12), encoded by ncz:NCTC10294_00773.
- 2-Isopropylmalate <-> H2O + 2-Isopropylmaleate in the cytosol. Isopropylmalate Isomerase (EC 4.2.1.33), encoded by nmp:NMBB_1367 or nla:NLA_10810.
- 3-Isopropylmalate <-> 2-Isopropylmaleate + H2O in the cytosol. Isopropylmalate Isomerase (EC 4.2.1.33), encoded by nmp:NMBB_1367 or nla:NLA_10810.
- (2S)-2-hydroxy-2-methyl-3-oxobutanoate <-> 2-Oxo-3-hydroxyisovalerate in the cytosol. (S)-2-Acetolactate methylmutase (EC 1.1.1.86, 5.4.99.3), encoded by nla:NLA_7090.
- NADP + 2,3-Dihydroxy-isovalerate <-> NADPH + H+ + 2-Oxo-3-hydroxyisovalerate in the cytosol. (R)-2,3-Dihydroxy-3-methylbutanoate:NADP+ oxidoreductase (EC 1.1.1.86), encoded by nla:NLA_7090.
- 2,3-Dihydroxy-3-methylvalerate + NADP <-> NADPH + H+ + (R)-3-Hydroxy-3-methyl-2-oxopentanoate in the cytosol. (R)-2,3-Dihydroxy-3-methylpentanoate:NADP+ oxidoreductase (EC 1.1.1.86), encoded by nla:NLA_7090.
- 2-Aceto-2-hydroxybutanoate <-> (R)-3-Hydroxy-3-methyl-2-oxopentanoate in the cytosol. (S)-2-Aceto-2-hydroxybutanoate:NADP+ oxidoreductase (isomerizing) (EC 1.1.1.86, 5.4.99.3), encoded by nla:NLA_7090.
- 2,3-Dihydroxy-3-methylvalerate -> 3MOP + H2O in the cytosol. Dihydroxy-Acid Dehydratase (EC 4.2.1.9), encoded by nmp:NMBB_1276.
- D-Citramalate <-> H2O + Citraconate in the cytosol. (R)-2-Methylmalate Hydro-Lyase (EC 4.2.1.35), encoded by nmp:NMBB_1367 or nla:NLA_10810.
- Citraconate + H2O <-> D-erythro-3-Methylmalate in the cytosol. 2-methylmaleate hydratase, encoded by nmp:NMBB_1367 or nla:NLA_10810.
- NAD + D-erythro-3-Methylmalate -> NADH + CO2 + 2-Oxobutyrate in the cytosol. (2R,3S)-3-methylmalate:NAD+ oxidoreductase (EC 1.1.1.85), encoded by nms:NMBM01240355_1195.
- Pyruvate + H+ + 2-Oxobutyrate <-> CO2 + 2-Aceto-2-hydroxybutanoate in the cytosol. Acetolactate Synthase (EC 2.2.1.6), encoded by rub:GBA63_11955 or nla:NLA_7070 or nla:NLA_7060.
- NAD + 3-Isopropylmalate <-> 2-isopropyl-3-oxosuccinate + NADH + H+ in the cytosol. (2R,3S)-3-isopropylmalate:NAD+ oxidoreductase (EC 1.1.1.85), encoded by nms:NMBM01240355_1195.

Genes: rub:GBA63_11955, nla:NLA_7070, nla:NLA_7060, nla:NLA_17610, nla:NLA_7990, lhk:LHK_02491, nla:NLA_7090, nmp:NMBB_1276, nmp:NMBB_1367, nla:NLA_10810, ncz:NCTC10294_00773, nms:NMBM01240355_1195

Subsystem: Valine, leucine and isoleucine biosynthesis